CoA synthesis in Yersinia pseudotuberculosis PB1
Subsystem of AGORA2 Yersinia pseudotuberculosis PB1, a genome-scale metabolic model of Yersinia pseudotuberculosis PB1, version 2.01. It holds 13 reactions and 11 genes.

- ATP + pantetheine <-> ADP + H+ + Pantetheine 4-phosphate in the cytosol. ATP:Pantothenate 4-Phosphotransferase (EC 2.7.1.33), encoded by 502801.6.306_7.peg. MetaNetX MNXR5843.
- ATP + H+ + Pantetheine 4-phosphate -> Dephospho-CoA + Diphosphate in the cytosol. Phosphopantetheine Adenylyltransferase (Ec 2.7.7.3), encoded by 502801.6.58_15.peg. MetaNetX MNXR4514.
- ATP + Dephospho-CoA -> ADP + CoA + H+ in the cytosol. Dephospho Coenzyme A Kinase (EC 2.7.1.24), encoded by 502801.6.778_12.peg. Rhea 18248; KEGG R00130; MetaNetX MNXR97762.
- 2-Dehydropantoate <-> 3-methyl-2-oxobutanoate + formaldehyde in the cytosol. 2 dehydropantoate formaldehyde lyase 3 methyl 2 oxobutanoate forming, encoded by BZ16_RS19770. MetaNetX MNXR7147.
- 3-methyl-2-oxobutanoate + H2O + 5,10-Methylenetetrahydrofolate -> 2-Dehydropantoate + 5,6,7,8-Tetrahydrofolate in the cytosol. 3-methyl-2-oxobutanoate hydroxymethyltransferase (EC 2.1.2.11), encoded by 502801.6.811.peg. MetaNetX MNXR3626.
- 2-Dehydropantoate + H+ + NADPH -> NADP+ + (R)-Pantoate in the cytosol. 2-dehydropantoate 2-reductase (EC 1.1.1.169), encoded by 502801.6.1069.peg.
- beta-alanine + ATP + (R)-Pantoate -> AMP + H+ + (R)-Pantothenate + Diphosphate in the cytosol. pantothenate synthase (EC 6.3.2.1), encoded by 502801.6.810.peg. MetaNetX MNXR4088.
- ATP + (R)-Pantothenate -> D-4-Phosphopantothenate + ADP + H+ in the cytosol. Pantothenate Kinase (EC 2.7.1.33), encoded by 502801.6.306_7.peg. Rhea 16376; KEGG R03018; MetaNetX MNXR103050.
- D-4-Phosphopantothenate + ATP + L-cysteine -> N-((R)-4-Phosphopantothenoyl)-L-cysteine + AMP + H+ + Diphosphate in the cytosol. Phosphopantothenate-Cysteine Ligase (EC 6.3.2.-, 6.3.2.5), encoded by BZ16_RS18320. Rhea 25159; KEGG R04230; MetaNetX MNXR103120.
- N-((R)-4-Phosphopantothenoyl)-L-cysteine + H+ -> CO2 + Pantetheine 4-phosphate in the cytosol. Phosphopantothenoylcysteine Decarboxylase (EC 4.1.1.36), encoded by 502801.6.53.peg. Rhea 16796; KEGG R03269; MetaNetX MNXR103098.
- D-4-Phosphopantothenate + CTP + L-cysteine -> N-((R)-4-Phosphopantothenoyl)-L-cysteine + CMP + H+ + Diphosphate in the cytosol. (R)-4-Phosphopantothenate:L-Cysteine Ligase Ec:6.3.2.5, encoded by 502801.6.53.peg. MetaNetX MNXR4400.
- apoprotein + CoA -> acyl carrier protein + H+ + adenosine 3,5-bismonophosphate(4-) in the cytosol. acyl-carrier protein synthase (EC 2.7.8.7), encoded by BZ16_RS12005. MetaNetX MNXR81542.
- acyl carrier protein + H2O -> apoprotein + H+ + Pantetheine 4-phosphate in the cytosol. [acyl-carrier-protein] phosphodiesterase (EC 3.1.4.14), encoded by BZ16_RS01955. MetaNetX MNXR81549.